Gut microbiome atlas model msp_1351: Selenocompound metabolism
Organism: Clostridium celatum (metagenomic species pangenome msp_1351)
4 reactions.
The model file names no subsystems; reactions are grouped by the subsystem or pathway that their identifiers have in BiGG, VMH, KEGG or MetaCyc, so a group may be only a fragment of its pathway.

1. O-Succinyl-L-homoserine succinate-lyase (adding cysteine) (rxn03383), EC 2.5.1.48
   Selenocysteine + O-Succinylhomoserine <-> Succinate + H+ + Selenocystathionine  (cytosol)

2. Selenocystathionine L-homocysteine-lyase (deaminating) (rxn03379), EC 4.4.1.8
   H2O + Selenocystathionine -> NH3 + Pyruvate + Selenohomocysteine  (cytosol)

3. O-Phosphorylhomoserine succinate-lyase (adding cysteine) (rxn06820), EC 2.5.1.48
   Selenocysteine + O-Phosphorylhomoserine <-> Phosphate + H+ + Selenocystathionine  (cytosol)

4. Hydrogen selenide:NADP+ oxidoreductase (rxn11571), EC 1.8.1.-
   3 NADPH + 3 H+ + Selenite -> 3 H2O + 3 NADP + Selenide  (cytosol)